One subsystem of 89153.9 (emmamglass/ProbioticsAndWomensHealth), a genome-scale metabolic model of [Clostridium] hylemonae: 6 reactions and 7 genes.
The model file names no subsystems; reactions are grouped by the subsystem or pathway that their identifiers have in BiGG, VMH, KEGG or MetaCyc, so a group may be only a fragment of its pathway.
Identifiers like csci:HDCHBGLK_03128 are KEGG genes, often of other species, which seem to stand in for this genome's matching genes.

reaction | equation | compartment | EC | gene rule | PMID
3'-Phospho-5'-Adenylyl Sulfate 3'-Phosphohydrolase | H2O + 3-phosphoadenylylsulfate => Phosphate + APS | cytosol | 3.1.3.7 | csci:HDCHBGLK_03128 or ahs:AHALO_0309 | -
Amp,Sulfite:Acceptor Oxidoreductase (Adenosine-5'-Phosphosulfate-Forming) | APS + FADH2 => FAD + AMP + H+ + Sulfite | cytosol | 1.8.99.2 | sri:SELR_27430 or rob:CK5_24520 | -
Phosphoadenylyl-Sulfate Reductase (Thioredoxin) | 3-phosphoadenylylsulfate + trdrd <=> Adenosine 3-5-bisphosphate + H+ + Sulfite + trdox | cytosol | 1.8.4.8 | dap:Dacet_0572 | -
alkanesulfonate, reduced-FMN:oxygen oxidoreductase | Alkanesulfonate + O2 + FMNH2 <=> H2O + FMN + Sulfite + RCHO | cytosol | 1.14.14.5 | pam:PANA_1376 | -
dimethyl sulfide:menaquinone oxidoreductase | Methyl sulfide + H2O + mql7 <=> DMSO + Menaquinol | cytosol | 1.8.5.3 | gan:UMN179_01192 | -
L-Homocysteine Hydrogen-Sulfide-Lyase (Deaminating; 2-Oxobutanoate-Forming) | H2O + Homocysteine => NH3 + H+ + 2-Oxobutyrate + H2S | cytosol | 4.4.1.2 | - | -

Genes: csci:HDCHBGLK_03128, ahs:AHALO_0309, dap:Dacet_0572, gan:UMN179_01192, pam:PANA_1376, sri:SELR_27430, rob:CK5_24520

Subsystem: Sulfur metabolism